A KEGG organism pathway
Organism: Streptococcus intermedius C270 (Prokaryotes > Bacteria > Bacilli > Streptococcus)
The steps and any description are KEGG's general ones. This genome's genes are matched to them by orthology.

Reactions:
Carbamoyl phosphate => Carbamate. ATP + Carbamate <=> ADP + Carbamoyl phosphate (R01395, EC 2.7.2.2). Catalysed by carbamate kinase: arcC (SII_1156).
Ammonia => L-Glutamine. ATP + L-Glutamate + Ammonia <=> ADP + Orthophosphate + L-Glutamine (R00253, EC 6.3.1.2). Catalysed by glutamine synthetase: glnA (SII_1662).
L-Glutamate <=> Ammonia. L-Glutamate + NADP+ + H2O <=> 2-Oxoglutarate + Ammonia + NADPH + H+ (R00248, EC 1.4.1.4). Catalysed by glutamate dehydrogenase (NADP+): gdhA (SII_0246).

Name of this pathway: Nitrogen metabolism - Streptococcus intermedius C270
KEGG pathway siu00910
Class: Metabolism > Energy metabolism

The biological process of the nitrogen cycle is a complex interplay among different microorganisms catalyzing different reactions, where nitrogen is found in various oxidation states ranging from +5 in nitrate to -3 in ammonia. The core nitrogen cycle involves four reduction pathways and two oxidation pathways. Nitrogen fixation is the process of reducing atmospheric molecular nitrogen to ammonia, a biologically useful reduced form incorporated into amino acids and other vital compounds. The ability of fixing atmospheric nitrogen by the nitrogenase enzyme complex is present in restricted prokaryotes (diazotrophs). The other reduction pathways are assimilatory nitrate reduction and dissimilatory nitrate reduction both for conversion to ammonia, and denitrification. Denitrification is a respiration in which nitrate or nitrite is reduced as a terminal electron acceptor under low oxygen or anoxic conditions, producing gaseous nitrogen compounds (N2, NO and N2O) to the atmosphere. The two oxidation pathways are nitrification and anaerobic ammonium oxidation (anammox). Nitrification is the oxidation of ammonia (NH3) with oxygen into nitrite followed by the oxidation of nitrite into nitrate. The first step is performed by ammonia-oxidizing microorganisms (e.g., Nitrosomonas and Nitrosococcus) and the second step by nitrite-oxidizing microorganisms (e.g., Nitrobacter). Anammox is a biochemical process of oxidizing ammonium (NH4+) into dinitrogen gas (N2) using nitrite as an electron acceptor. It occurs in the anammoxosome, a membrane bound compartment inside the cytoplasm, of anammox bacteria (e.g., Planctomycetes).
